AGORA2 Escherichia coli O104 H4 str Ec11 6006: Tyrosine metabolism
Organism: Escherichia coli O104 H4 str Ec11 6006
10 reactions and 22 genes.

- 3,4-Dihydroxymandelaldehyde + H+ + NADH <=> 3,4-Dihydroxyphenylethyleneglycol + NAD+ in the cytosol. 3, 4-Dihydroxyphenylethyleneglycol:NAD+ Oxidoreductase (EC 1.1.1.1), encoded by WP_000737352.1 or BAE67_RS16605 or WP_001386983.1 or BAE67_RS28315 or BAE67_RS22235 or WP_000061766.1 or BAE67_RS23630 or BAE67_RS09990 or BAE67_RS11790 or BAE67_RS14045. Rhea 31150; KEGG R04880; MetaNetX MNXR94833.
- L-Arogenate + NAD+ <=> CO2 + NADH + L-tyrosine in the cytosol. Arogenate dehydrogenase (NAD+) (EC 1.3.1.43), encoded by 1240767.3.843_10_23.peg. MetaNetX MNXR7251.
- S-Adenosyl-L-methionine + NADPH + L-tyrosine <=> 5-Deoxyadenosine + H+ + Iminoglycine + L-methionine + NADP+ + p-Cresol in the cytosol. 2-iminoacetate synthase, encoded by 1240767.3.2471.peg.
- 2-Oxoglutarate + L-tyrosine <=> 3-(4-hydroxyphenyl)pyruvate + L-glutamate in the cytosol. Tyrosine Transaminase (EC 2.6.1.1, 2.6.1.5, 2.6.1.57, 2.6.1.9), encoded by 1240767.3.253_20.peg or 1240767.3.2542_16.peg or 1240767.3.2902_21.peg or 1240767.3.3974_21.peg. KEGG R00734; MetaNetX MNXR105000.
- 2 3-(4-hydroxyphenyl)pyruvate + O2 => 2 4-hydroxyphenylacetate + 2 CO2 in the cytosol. 4-Hydroxyphenylpyruvate:oxygen oxidoreductase (decarboxylating), encoded by WP_000815352.1.
- Maleylpyruvate <=> 3-Fumarylpyruvate in the cytosol. 3-Maleylpyruvate cis-trans-isomerase, encoded by WP_000969376.1 or WP_000861334.1.
- NAD+ + Prephenate => 3-(4-hydroxyphenyl)pyruvate + CO2 + NADH in the cytosol. prephenate dehydrogenase (EC 1.3.1.12), encoded by 1240767.3.843_10_23.peg. MetaNetX MNXR4402.
- NADP+ + Prephenate => 3-(4-hydroxyphenyl)pyruvate + CO2 + NADPH in the cytosol. PrephenateNADP+ oxidoreductase(decarboxylating) (EC 1.3.1.13), encoded by BAE67_RS04325. MetaNetX MNXR4403.
- ATP + H+ + Protein tyrosine <=> Protein Tyrosine Phosphate + ADP in the cytosol. ATP:[protein]-L-tyrosine O-phosphotransferase (receptor-type), encoded by WP_071589049.1.
- H2O + O2 + Tyramine => (4-hydroxyphenyl)acetaldehyde + Hydrogen peroxide + Ammonium in the cytosol. Tyramine:Oxygen Oxidoreductase (Deaminating) (Flavin-Containing) (Cytosol) (EC 1.4.3.21, 1.4.3.4, 1.4.9.2, 1.4.99.4), encoded by BAE67_RS23200. KEGG R02382; MetaNetX MNXR104996.

Genes: 1240767.3.2471.peg, WP_000737352.1, BAE67_RS16605, WP_001386983.1, BAE67_RS28315, BAE67_RS22235, WP_000061766.1, BAE67_RS23630, BAE67_RS09990, BAE67_RS11790, BAE67_RS14045, WP_000815352.1, 1240767.3.843_10_23.peg, WP_000969376.1, WP_000861334.1, BAE67_RS04325, WP_071589049.1, BAE67_RS23200, 1240767.3.253_20.peg, 1240767.3.2542_16.peg, 1240767.3.2902_21.peg, 1240767.3.3974_21.peg